# Monobactam biosynthesis - Leptospira biflexa serovar Patoc Patoc 1 (Ames)
KEGG pathway lbf00261
Organism: Leptospira biflexa serovar Patoc Patoc 1 (Ames) (Prokaryotes > Bacteria > Spirochaetota > Leptospira)
The steps and any description are KEGG's general ones. This genome's genes are matched to them by orthology.
Class: Metabolism > Biosynthesis of other secondary metabolites

Monobactams are beta-lactam antibiotics containing a monocyclic beta-lactam nucleus, which is structurally different from penicillin and cephalosporin core structures with another fused ring. This diagram shows biosynthesis of nocardicin A, a naturally occurring monobactam, via the pentapeptide formed by condensation of L-4-hydroxyphenylglycine (L-pHPG), L-arginine and L-serine. Other naturally occurring monobactams are also shown but the biosynthetic pathway is not yet fully characterized. Sulfazecin and other 3-aminomonobactamic acid derivatives are derived from serine or threonine, and tabtoxinine-beta-lactam is a phytotoxin. Aztreonam, a synthetic monobactam originally isolated as SQ 26,180 from Chromobacterium violaceum, is the first clinically used monobactam.

Reactions
* L-Aspartate => 4-Phospho-L-aspartate. ATP + L-Aspartate <=> ADP + 4-Phospho-L-aspartate (R00480, EC 2.7.2.4). Catalysed by aspartate kinase: lysC (LBF_0182).
* Sulfate => Adenylyl sulfate. ATP + Sulfate <=> Diphosphate + Adenylyl sulfate (R00529, EC 2.7.7.4). Catalysed by sulfate adenylyltransferase subunit 1: cysN (LBF_1139); sulfate adenylyltransferase subunit 2: cysH-2 (LBF_1140).
* Pyruvate + L-Aspartate 4-semialdehyde => (2S,4S)-4-Hydroxy-2,3,4,5-tetrahydrodipicolinate. L-Aspartate 4-semialdehyde + Pyruvate <=> (2S,4S)-4-Hydroxy-2,3,4,5-tetrahydrodipicolinate + H2O (R10147, EC 4.3.3.7). Catalysed by 4-hydroxy-tetrahydrodipicolinate synthase: dapA (LBF_0710).
* (2S,4S)-4-Hydroxy-2,3,4,5-tetrahydrodipicolinate => 2,3,4,5-Tetrahydrodipicolinate. 2,3,4,5-Tetrahydrodipicolinate + NAD+ + H2O <=> (2S,4S)-4-Hydroxy-2,3,4,5-tetrahydrodipicolinate + NADH + H+ (R04198, EC 1.17.1.8). Catalysed by 4-hydroxy-tetrahydrodipicolinate reductase: dapB (LBF_0711).
* (2S,4S)-4-Hydroxy-2,3,4,5-tetrahydrodipicolinate => 2,3,4,5-Tetrahydrodipicolinate. 2,3,4,5-Tetrahydrodipicolinate + NADP+ + H2O <=> (2S,4S)-4-Hydroxy-2,3,4,5-tetrahydrodipicolinate + NADPH + H+ (R04199, EC 1.17.1.8). Catalysed by 4-hydroxy-tetrahydrodipicolinate reductase: dapB.

Other genes on the map
* asd (LBF_4262): Aspartate-semialdehyde dehydrogenase [K00133; EC 1.2.1.11]
